Cardiolipin Biosynthesis CL(i-12:0/i-22:0/a-17:0/18:2(9Z,11Z))[rac] (PW514248)

Organism: Homo sapiens
Category: Metabolic

Summary:
Cardiolipin (CL) is an important component of the inner mitochondrial membrane where it constitutes about 20% of the total lipid composition. It is essential for the optimal function of numerous enzymes that are involved in mitochondrial energy metabolism (Wikipedia). Cardiolipin biosynthesis occurs mainly in the mitochondria, but there also exists an alternative synthesis route for CDP-diacylglycerol that takes place in the endoplasmic reticulum. This second route may supplement this pathway. All membrane-localized enzymes are coloured dark green in the image. First, dihydroxyacetone phosphate (or glycerone phosphate) from glycolysis is used by the cytosolic enzyme glycerol-3-phosphate dehydrogenase [NAD(+)] to synthesize sn-glycerol 3-phosphate. Second, the mitochondrial outer membrane enzyme glycerol-3-phosphate acyltransferase esterifies an acyl-group to the sn-1 position of sn-glycerol 3-phosphate to form 1-acyl-sn-glycerol 3-phosphate (lysophosphatidic acid or LPA). Third, the enzyme 1-acyl-sn-glycerol-3-phosphate acyltransferase converts LPA into phosphatidic acid (PA or 1,2-diacyl-sn-glycerol 3-phosphate) by esterifying an acyl-group to the sn-2 position of the glycerol backbone. PA is then transferred to the inner mitochondrial membrane to continue cardiolipin synthesis. Fourth, magnesium-dependent phosphatidate cytidylyltransferase catalyzes the conversion of PA into CDP-diacylglycerol. Fifth, CDP-diacylglycerol--glycerol-3-phosphate 3-phosphatidyltransferase synthesizes phosphatidylglycerophosphate (PGP). Sixth, phosphatidylglycerophosphatase and protein-tyrosine phosphatase dephosphorylates PGP to form phosphatidylglycerol (PG). Last, cardiolipin synthase catalyzes the synthesis of cardiolipin by transferring a phosphatidyl group from a second CDP-diacylglycerol to PG. It requires a divalent metal cation cofactor.

Proteins:
Glycerol-3-phosphate dehydrogenase [NAD(+)], cytoplasmic (GPD1, P21695); 1-Acyl-sn-glycerol-3-phosphate acyltransferase epsilon (AGPAT5, Q9NUQ2); Phosphatidate cytidylyltransferase 2 (CDS2, O95674); CDP-diacylglycerol--glycerol-3-phosphate 3-phosphatidyltransferase, mitochondrial (PGS1, Q32NB8); Phosphatidylglycerophosphatase and protein-tyrosine phosphatase 1 (PTPMT1, Q8WUK0); Cardiolipin synthase (CRLS1, Q9UJA2); Glycerol-3-phosphate acyltransferase

Genes in the diagram:
GPAM

Metabolites:
CDP-DG(a-17:0/18:2(9Z,11Z)); CDP-DG(i-12:0/i-22:0); Coenzyme A; Cytidine monophosphate; Cytidine triphosphate; Dihydroxyacetone phosphate; Glycerol 3-phosphate; Hydrogen Ion; Isodocosanoyl-CoA; Isododecanoyl-CoA; LysoPA(i-12:0/0:0); NAD; NADH; PA(i-12:0/i-22:0); PG(16:0/16:0); PGP(i-12:0/i-22:0); Phosphate; Pyrophosphate; Water

Reactions among these elements:
1. Dihydroxyacetone phosphate + NADH => Glycerol 3-phosphate + NAD; catalysed by Glycerol-3-phosphate dehydrogenase [NAD(+)], cytoplasmic (GPD1)
2. Isododecanoyl-CoA + Glycerol 3-phosphate => Coenzyme A + LysoPA(i-12:0/0:0); catalysed by Glycerol-3-phosphate acyltransferase (GPAM)
3. LysoPA(i-12:0/0:0) + Isodocosanoyl-CoA => PA(i-12:0/i-22:0) + Coenzyme A; catalysed by 1-Acyl-sn-glycerol-3-phosphate acyltransferase epsilon (AGPAT5)
4. Cytidine triphosphate + PA(i-12:0/i-22:0) => Pyrophosphate + CDP-DG(i-12:0/i-22:0); catalysed by Phosphatidate cytidylyltransferase 2 (CDS2)
5. CDP-DG(i-12:0/i-22:0) + Glycerol 3-phosphate => PGP(i-12:0/i-22:0) + Cytidine monophosphate; catalysed by CDP-diacylglycerol--glycerol-3-phosphate 3-phosphatidyltransferase, mitochondrial (PGS1)

References:
PMID 16678169, PMID 21173190, PMID 22409430, PMID 18238778